MGYG000320354.gff (ParkinsonLab/ChickenGIT_modeling): glycolysis III (from glucose)
Organism: an organism or community that the file does not name
16 reactions and 7 genes.
The model file names no subsystems; reactions are grouped by the subsystem or pathway that their identifiers have in BiGG, VMH, KEGG or MetaCyc, so a group may be only a fragment of its pathway.

1. ATP:pyruvate 2-O-phosphotransferase, EC 2.7.1.40
   ADP + H+ + Phosphoenolpyruvate → ATP + Pyruvate  (cytosol)
   Genes: MGYG000320354_13_5664_4279

2. GTP:pyruvate 2-O-phosphotransferase, EC 2.7.1.40
   H+ + Phosphoenolpyruvate + GDP → Pyruvate + GTP  (cytosol)
   Genes: MGYG000320354_13_5664_4279

3. CTP:pyruvate 2-O-phosphotransferase, EC 2.7.1.40
   H+ + Phosphoenolpyruvate + CDP → Pyruvate + CTP  (cytosol)
   Genes: MGYG000320354_13_5664_4279

4. UTP:pyruvate 2-O-phosphotransferase, EC 2.7.1.40
   H+ + Phosphoenolpyruvate + UDP → Pyruvate + UTP  (cytosol)
   Genes: MGYG000320354_13_5664_4279

5. ITP:pyruvate 2-O-phosphotransferase, EC 2.7.1.40
   H+ + Phosphoenolpyruvate + IDP → Pyruvate + ITP  (cytosol)
   Genes: MGYG000320354_13_5664_4279

6. D-fructose-1,6-bisphosphate D-glyceraldehyde-3-phosphate-lyase (glycerone-phosphate-forming), EC 4.1.2.13, 4.1.2.7
   D-fructose-1,6-bisphosphate ⇌ Glyceraldehyde3-phosphate + Glycerone-phosphate  (cytosol)
   Genes: MGYG000320354_2_105397_104495

7. D-glyceraldehyde-3-phosphate aldose-ketose-isomerase, EC 5.3.1.1
   Glyceraldehyde3-phosphate ⇌ Glycerone-phosphate  (cytosol)
   Genes: MGYG000320354_17_684_1400 or MGYG000320354_4_28734_28000

8. Sedoheptulose 1,7-bisphosphate D-glyceraldehyde-3-phosphate-lyase, EC 4.1.2.13, 4.1.2.7
   Sedoheptulose 1,7-bisphosphate ⇌ Glycerone-phosphate + D-Erythrose4-phosphate  (cytosol)
   Genes: MGYG000320354_2_105397_104495

9. D-Fructose 1-phosphate D-glyceraldehyde-3-phosphate-lyase, EC 4.1.2.13, 4.1.2.7
   D-fructose-1-phosphate ⇌ Glycerone-phosphate + D-Glyceraldehyde  (cytosol)
   Genes: MGYG000320354_2_105397_104495

10. beta-D-fructose-1,6-bisphosphate D-glyceraldehyde-3-phosphate-lyase (glycerone-phosphate-forming), EC 4.1.2.13, 4.1.2.7
   1,6-di-O-phosphonato-beta-D-fructofuranose ⇌ Glyceraldehyde3-phosphate + Glycerone-phosphate  (cytosol)
   Genes: MGYG000320354_2_105397_104495

11. D-Glyceraldehyde-3-phosphate:NAD+ oxidoreductase(phosphorylating), EC 1.2.1.12
   Phosphate + NAD + Glyceraldehyde3-phosphate ⇌ H+ + NADH + 1,3-Bisphospho-D-glycerate  (cytosol)
   Genes: MGYG000320354_1_75673_74669

12. ATP:3-phospho-D-glycerate 1-phosphotransferase, EC 2.7.2.3
   ATP + 3-Phosphoglycerate ⇌ ADP + 1,3-Bisphospho-D-glycerate  (cytosol)
   Genes: MGYG000320354_4_29949_28810

13. dATP:pyruvate 2-O-phosphotransferase, EC 2.7.1.40
   H+ + Phosphoenolpyruvate + dADP → Pyruvate + dATP  (cytosol)
   Genes: MGYG000320354_13_5664_4279

14. 2-Phospho-D-glycerate 2,3-phosphomutase, EC 5.4.2.12
   2-Phospho-D-glycerate ⇌ 3-Phosphoglycerate  (cytosol)
   Genes: MGYG000320354_14_2276_804

15. dGTP:pyruvate 2-O-phosphotransferase, EC 2.7.1.40
   H+ + Phosphoenolpyruvate + dGDP → Pyruvate + dGTP  (cytosol)
   Genes: MGYG000320354_13_5664_4279

16. NTP:pyruvate O2-phosphotransferase, EC 2.7.1.40
   H+ + Phosphoenolpyruvate + NDP → Pyruvate + NTP  (cytosol)
   Genes: MGYG000320354_13_5664_4279

Genes: MGYG000320354_13_5664_4279, MGYG000320354_17_684_1400, MGYG000320354_4_28734_28000, MGYG000320354_1_75673_74669, MGYG000320354_2_105397_104495, MGYG000320354_4_29949_28810, MGYG000320354_14_2276_804